A KEGG organism pathway
Organism: Halarcobacter anaerophilus (Prokaryotes > Bacteria > Campylobacterota > Halarcobacter)
Genes are placed on KEGG's reference pathway by orthology. The organism may not use every step.

[Reaction sequence 1]
1) Acetyl-[acyl-carrier protein] + Malonyl-[acyl-carrier protein] => Acetoacetyl-[acp]. Acetyl-[acyl-carrier protein] + Malonyl-[acyl-carrier protein] <=> Acetoacetyl-[acp] + CO2 + Acyl-carrier protein (R04355, EC 2.3.1.179). Catalysed by 3-oxoacyl-[acyl-carrier-protein] synthase II: fabF (AANAER_0443).
2) Acetoacetyl-[acp] => (3R)-3-Hydroxybutanoyl-[acyl-carrier protein]. (3R)-3-Hydroxybutanoyl-[acyl-carrier protein] + NADP+ <=> Acetoacetyl-[acp] + NADPH + H+ (R04533, EC 1.1.1.100). Catalysed by 3-oxoacyl-[acyl-carrier protein] reductase: fabG (AANAER_0445), AANAER_2122, AANAER_2784.
3) (3R)-3-Hydroxybutanoyl-[acyl-carrier protein] => But-2-enoyl-[acyl-carrier protein]. (3R)-3-Hydroxybutanoyl-[acyl-carrier protein] <=> But-2-enoyl-[acyl-carrier protein] + H2O (R04428, EC 4.2.1.59). Catalysed by 3-hydroxyacyl-[acyl-carrier-protein] dehydratase: fabZ (AANAER_2844).
4) But-2-enoyl-[acyl-carrier protein] => Butyryl-[acp]. Butyryl-[acp] + NAD+ <=> But-2-enoyl-[acyl-carrier protein] + NADH + H+ (R04429, EC 1.3.1.9). Catalysed by enoyl-[acyl-carrier protein] reductase I: fabI (AANAER_0361). Alternatively: Butyryl-[acp] + NADP+ <=> But-2-enoyl-[acyl-carrier protein] + NADPH + H+ (R04430, EC 1.3.1.10). Catalysed by enoyl-[acyl-carrier protein] reductase I: fabI.
5) Butyryl-[acp] + Malonyl-[acyl-carrier protein] => 3-Oxohexanoyl-[acp]. Butyryl-[acp] + Malonyl-[acyl-carrier protein] <=> 3-Oxohexanoyl-[acp] + CO2 + Acyl-carrier protein (R04952, EC 2.3.1.179). Catalysed by 3-oxoacyl-[acyl-carrier-protein] synthase II: fabF.
6) 3-Oxohexanoyl-[acp] => (3R)-3-Hydroxyhexanoyl-[acyl-carrier protein]. (3R)-3-Hydroxyhexanoyl-[acyl-carrier protein] + NADP+ <=> 3-Oxohexanoyl-[acp] + NADPH + H+ (R04953, EC 1.1.1.100). Catalysed by 3-oxoacyl-[acyl-carrier protein] reductase: fabG, AANAER_2122, AANAER_2784.
7) (3R)-3-Hydroxyhexanoyl-[acyl-carrier protein] => trans-Hex-2-enoyl-[acp]. (3R)-3-Hydroxyhexanoyl-[acyl-carrier protein] <=> trans-Hex-2-enoyl-[acp] + H2O (R04954, EC 4.2.1.59). Catalysed by 3-hydroxyacyl-[acyl-carrier-protein] dehydratase: fabZ.
8) trans-Hex-2-enoyl-[acp] => Hexanoyl-[acp]. Hexanoyl-[acp] + NAD+ <=> trans-Hex-2-enoyl-[acp] + NADH + H+ (R04955, EC 1.3.1.9). Catalysed by enoyl-[acyl-carrier protein] reductase I: fabI. Alternatively: Hexanoyl-[acp] + NADP+ <=> trans-Hex-2-enoyl-[acp] + NADPH + H+ (R04956, EC 1.3.1.10). Catalysed by enoyl-[acyl-carrier protein] reductase I: fabI.
9) Hexanoyl-[acp] + Malonyl-[acyl-carrier protein] => 3-Oxooctanoyl-[acp]. Hexanoyl-[acp] + Malonyl-[acyl-carrier protein] <=> 3-Oxooctanoyl-[acp] + CO2 + Acyl-carrier protein (R04957, EC 2.3.1.179). Catalysed by 3-oxoacyl-[acyl-carrier-protein] synthase II: fabF.
10) 3-Oxooctanoyl-[acp] => (3R)-3-Hydroxyoctanoyl-[acyl-carrier protein]. (3R)-3-Hydroxyoctanoyl-[acyl-carrier protein] + NADP+ <=> 3-Oxooctanoyl-[acp] + NADPH + H+ (R04536, EC 1.1.1.100). Catalysed by 3-oxoacyl-[acyl-carrier protein] reductase: fabG, AANAER_2122, AANAER_2784.
11) (3R)-3-Hydroxyoctanoyl-[acyl-carrier protein] => trans-Oct-2-enoyl-[acp]. (3R)-3-Hydroxyoctanoyl-[acyl-carrier protein] <=> trans-Oct-2-enoyl-[acp] + H2O (R04537, EC 4.2.1.59). Catalysed by 3-hydroxyacyl-[acyl-carrier-protein] dehydratase: fabZ.
12) trans-Oct-2-enoyl-[acp] => Octanoyl-[acp]. Octanoyl-[acp] + NAD+ <=> trans-Oct-2-enoyl-[acp] + NADH + H+ (R04958, EC 1.3.1.9). Catalysed by enoyl-[acyl-carrier protein] reductase I: fabI. Alternatively: Octanoyl-[acp] + NADP+ <=> trans-Oct-2-enoyl-[acp] + NADPH + H+ (R04959, EC 1.3.1.10). Catalysed by enoyl-[acyl-carrier protein] reductase I: fabI.
13) Octanoyl-[acp] + Malonyl-[acyl-carrier protein] => 3-Oxodecanoyl-[acp]. Octanoyl-[acp] + Malonyl-[acyl-carrier protein] <=> 3-Oxodecanoyl-[acp] + CO2 + Acyl-carrier protein (R04960, EC 2.3.1.179). Catalysed by 3-oxoacyl-[acyl-carrier-protein] synthase II: fabF.
14) 3-Oxodecanoyl-[acp] => (3R)-3-Hydroxydecanoyl-[acyl-carrier protein]. (3R)-3-Hydroxydecanoyl-[acyl-carrier protein] + NADP+ <=> 3-Oxodecanoyl-[acp] + NADPH (R04534, EC 1.1.1.100). Catalysed by 3-oxoacyl-[acyl-carrier protein] reductase: fabG, AANAER_2122, AANAER_2784.
15) (3R)-3-Hydroxydecanoyl-[acyl-carrier protein] => trans-Dec-2-enoyl-[acp]. (3R)-3-Hydroxydecanoyl-[acyl-carrier protein] <=> trans-Dec-2-enoyl-[acp] + H2O (R04535, EC 4.2.1.59). Catalysed by 3-hydroxyacyl-[acyl-carrier-protein] dehydratase: fabZ.
16) trans-Dec-2-enoyl-[acp] => Decanoyl-[acp]. Decanoyl-[acp] + NAD+ <=> trans-Dec-2-enoyl-[acp] + NADH + H+ (R04961, EC 1.3.1.9). Catalysed by enoyl-[acyl-carrier protein] reductase I: fabI. Alternatively: Decanoyl-[acp] + NADP+ <=> trans-Dec-2-enoyl-[acp] + NADPH + H+ (R04962, EC 1.3.1.10). Catalysed by enoyl-[acyl-carrier protein] reductase I: fabI.
17) Decanoyl-[acp] + Malonyl-[acyl-carrier protein] => 3-Oxododecanoyl-[acp]. Decanoyl-[acp] + Malonyl-[acyl-carrier protein] <=> 3-Oxododecanoyl-[acp] + CO2 + Acyl-carrier protein (R04963, EC 2.3.1.179). Catalysed by 3-oxoacyl-[acyl-carrier-protein] synthase II: fabF.
18) 3-Oxododecanoyl-[acp] => (3R)-3-Hydroxydodecanoyl-[acyl-carrier protein]. (3R)-3-Hydroxydodecanoyl-[acyl-carrier protein] + NADP+ <=> 3-Oxododecanoyl-[acp] + NADPH + H+ (R04964, EC 1.1.1.100). Catalysed by 3-oxoacyl-[acyl-carrier protein] reductase: fabG, AANAER_2122, AANAER_2784.
19) (3R)-3-Hydroxydodecanoyl-[acyl-carrier protein] => trans-Dodec-2-enoyl-[acp]. (3R)-3-Hydroxydodecanoyl-[acyl-carrier protein] <=> trans-Dodec-2-enoyl-[acp] + H2O (R04965, EC 4.2.1.59). Catalysed by 3-hydroxyacyl-[acyl-carrier-protein] dehydratase: fabZ.
20) trans-Dodec-2-enoyl-[acp] => Dodecanoyl-[acyl-carrier protein]. Dodecanoyl-[acyl-carrier protein] + NAD+ <=> trans-Dodec-2-enoyl-[acp] + NADH + H+ (R04724, EC 1.3.1.9). Catalysed by enoyl-[acyl-carrier protein] reductase I: fabI. Alternatively: Dodecanoyl-[acyl-carrier protein] + NADP+ <=> trans-Dodec-2-enoyl-[acp] + NADPH + H+ (R04725, EC 1.3.1.10). Catalysed by enoyl-[acyl-carrier protein] reductase I: fabI.
21) Dodecanoyl-[acyl-carrier protein] + Malonyl-[acyl-carrier protein] => 3-Oxotetradecanoyl-[acp]. Dodecanoyl-[acyl-carrier protein] + Malonyl-[acyl-carrier protein] <=> 3-Oxotetradecanoyl-[acp] + CO2 + Acyl-carrier protein (R04726, EC 2.3.1.179). Catalysed by 3-oxoacyl-[acyl-carrier-protein] synthase II: fabF.
22) 3-Oxotetradecanoyl-[acp] => (3R)-3-Hydroxytetradecanoyl-[acyl-carrier protein]. (3R)-3-Hydroxytetradecanoyl-[acyl-carrier protein] + NADP+ <=> 3-Oxotetradecanoyl-[acp] + NADPH + H+ (R04566, EC 1.1.1.100). Catalysed by 3-oxoacyl-[acyl-carrier protein] reductase: fabG, AANAER_2122, AANAER_2784.
23) (3R)-3-Hydroxytetradecanoyl-[acyl-carrier protein] => trans-Tetradec-2-enoyl-[acp]. (3R)-3-Hydroxytetradecanoyl-[acyl-carrier protein] <=> trans-Tetradec-2-enoyl-[acp] + H2O (R04568, EC 4.2.1.59). Catalysed by 3-hydroxyacyl-[acyl-carrier-protein] dehydratase: fabZ.
24) trans-Tetradec-2-enoyl-[acp] => Tetradecanoyl-[acp]. Tetradecanoyl-[acp] + NAD+ <=> trans-Tetradec-2-enoyl-[acp] + NADH + H+ (R04966, EC 1.3.1.9). Catalysed by enoyl-[acyl-carrier protein] reductase I: fabI. Alternatively: Tetradecanoyl-[acp] + NADP+ <=> trans-Tetradec-2-enoyl-[acp] + NADPH + H+ (R04967, EC 1.3.1.10). Catalysed by enoyl-[acyl-carrier protein] reductase I: fabI.
25) Tetradecanoyl-[acp] + Malonyl-[acyl-carrier protein] => 3-Oxohexadecanoyl-[acp]. Tetradecanoyl-[acp] + Malonyl-[acyl-carrier protein] <=> 3-Oxohexadecanoyl-[acp] + CO2 + Acyl-carrier protein (R04968, EC 2.3.1.179). Catalysed by 3-oxoacyl-[acyl-carrier-protein] synthase II: fabF.
26) 3-Oxohexadecanoyl-[acp] => (3R)-3-Hydroxypalmitoyl-[acyl-carrier protein]. (3R)-3-Hydroxypalmitoyl-[acyl-carrier protein] + NADP+ <=> 3-Oxohexadecanoyl-[acp] + NADPH + H+ (R04543, EC 1.1.1.100). Catalysed by 3-oxoacyl-[acyl-carrier protein] reductase: fabG, AANAER_2122, AANAER_2784.
27) (3R)-3-Hydroxypalmitoyl-[acyl-carrier protein] => trans-Hexadec-2-enoyl-[acp]. (3R)-3-Hydroxypalmitoyl-[acyl-carrier protein] <=> trans-Hexadec-2-enoyl-[acp] + H2O (R04544, EC 4.2.1.59). Catalysed by 3-hydroxyacyl-[acyl-carrier-protein] dehydratase: fabZ.
28) trans-Hexadec-2-enoyl-[acp] => Hexadecanoyl-[acp]. Hexadecanoyl-[acp] + NAD+ <=> trans-Hexadec-2-enoyl-[acp] + NADH + H+ (R04969, EC 1.3.1.9). Catalysed by enoyl-[acyl-carrier protein] reductase I: fabI. Alternatively: Hexadecanoyl-[acp] + NADP+ <=> trans-Hexadec-2-enoyl-[acp] + NADPH + H+ (R04970, EC 1.3.1.10). Catalysed by enoyl-[acyl-carrier protein] reductase I: fabI.

[Reaction sequence 2 (genes listed for only part of it)]
1) Acetyl-CoA => Malonyl-CoA. ATP + Acetyl-CoA + HCO3- <=> ADP + Orthophosphate + Malonyl-CoA (R00742, EC 6.4.1.2). Catalysed by acetyl-CoA carboxylase, biotin carboxylase subunit: accC (AANAER_0156); acetyl-CoA carboxylase carboxyl transferase subunit alpha: accA (AANAER_0442); acetyl-CoA carboxylase carboxyl transferase subunit beta: accD (AANAER_0623); acetyl-CoA carboxylase biotin carboxyl carrier protein: accB (AANAER_0155).
2) Malonyl-CoA => Malonyl-[acyl-carrier protein]. Malonyl-CoA + Acyl-carrier protein <=> CoA + Malonyl-[acyl-carrier protein] (R01626, EC 2.3.1.39). Catalysed by [acyl-carrier-protein] S-malonyltransferase: fabD (AANAER_2200).
3) From the substrate of step 1: Acetyl-CoA => Acetyl-[acyl-carrier protein]. Reaction R01624. No gene is listed for this step.
4) Acetyl-[acyl-carrier protein] + Malonyl-[acyl-carrier protein] => Acetoacetyl-[acp]. Reaction R04355 (fabF), as in step 1 of reaction sequence 1.
- Alternative to steps 3-4: Acetyl-CoA + Malonyl-[acyl-carrier protein] => Acetoacetyl-[acp]. Acetyl-CoA + Malonyl-[acyl-carrier protein] <=> Acetoacetyl-[acp] + CoA + CO2 (R10707, EC 2.3.1.180). Catalysed by 3-oxoacyl-[acyl-carrier-protein] synthase III: fabH (AANAER_2596).

[Further reactions]
- Hexadecanoyl-[acp] => 3-Oxostearoyl-[acp]. Hexadecanoyl-[acp] + Malonyl-[acyl-carrier protein] <=> 3-Oxostearoyl-[acp] + Acyl-carrier protein + CO2 (R07762, EC 2.3.1.179). Catalysed by 3-oxoacyl-[acyl-carrier-protein] synthase II: fabF.
- 3-Oxostearoyl-[acp] => (3R)-3-Hydroxyoctadecanoyl-[acyl-carrier protein]. 3-Oxostearoyl-[acp] + NADPH + H+ <=> (3R)-3-Hydroxyoctadecanoyl-[acyl-carrier protein] + NADP+ (R07763, EC 1.1.1.100). Catalysed by 3-oxoacyl-[acyl-carrier protein] reductase: fabG, AANAER_2122, AANAER_2784.
- (3R)-3-Hydroxyoctadecanoyl-[acyl-carrier protein] => (2E)-Octadecenoyl-[acp]. (3R)-3-Hydroxyoctadecanoyl-[acyl-carrier protein] <=> (2E)-Octadecenoyl-[acp] + H2O (R07764, EC 2.3.1.-, 4.2.1.-). Catalysed by 3-hydroxyacyl-[acyl-carrier-protein] dehydratase: fabZ.
- (2E)-Octadecenoyl-[acp] => Octadecanoyl-[acyl-carrier protein]. (2E)-Octadecenoyl-[acp] + NADH + H+ <=> Octadecanoyl-[acyl-carrier protein] + NAD+ (R07765, EC 1.3.1.9). Catalysed by enoyl-[acyl-carrier protein] reductase I: fabI.

This pathway is Fatty acid metabolism - Halarcobacter anaerophilus.
KEGG pathway aana01212
Class: Pathway map

[Modules complete in this genome]
- Fatty acid biosynthesis, initiation (M00082)
- Fatty acid biosynthesis, elongation (M00083)

[Related pathways]
- Citrate cycle (TCA cycle)
